One subsystem of KBase model GCF_000012645.1, a genome-scale metabolic model of Prochlorococcus marinus str. MIT 9312: 4 reactions and 2 genes.
The model file names no subsystems; reactions are grouped by the subsystem or pathway that their identifiers have in BiGG, VMH, KEGG or MetaCyc, so a group may be only a fragment of its pathway.

reaction | equation | compartment | EC | gene rule | PMID
ATP:alpha-D-glucose-1-phosphate adenylyltransferase | ATP + Glucose-1-phosphate ⇌ PPi + ADPglucose | cytosol | 2.7.7.27 | PMT9312_RS03985 | -
Amylomaltase (maltotriose) | Maltose + Amylotriose ⇌ D-Glucose + Maltotetraose | cytosol | 2.4.1.25, 2.4.1.8, 3.2.1.20 | PMT9312_RS05625 | -
Amylomaltase (maltotetraose) | Maltose + Maltotetraose ⇌ D-Glucose + Maltopentaose | cytosol | 2.4.1.25, 2.4.1.8, 3.2.1.20 | PMT9312_RS05625 | -
Amylomaltase (maltopentaose) | Maltose + Maltopentaose ⇌ D-Glucose + Maltohexaose | cytosol | 2.4.1.25, 2.4.1.8, 3.2.1.20 | PMT9312_RS05625 | -

Genes: PMT9312_RS05625, PMT9312_RS03985

Subsystem: Starch and sucrose metabolism